One subsystem of Rectum.out.p_ctg.gfa.seq.fa.len.circular.fa.058 (ParkinsonLab/ChickenGIT_modeling), a genome-scale metabolic model of an organism or community that the file does not name: 3 reactions and 1 gene.

- H+ + NADH + Maleylacetate -> NAD + 3-Oxoadipate in the cytosol. 3-oxoadipate:NAD+ oxidoreductase (EC 1.3.1.32), encoded by Rectum_out_p_ctg_gfa_seq_fa_len_circular_595368_596795.
- H+ + NADPH + Maleylacetate -> NADP + 3-Oxoadipate in the cytosol. 3-oxoadipate:NADP+ oxidoreductase (EC 1.3.1.32), encoded by Rectum_out_p_ctg_gfa_seq_fa_len_circular_595368_596795.
- H+ + NADH + 5-Methylmaleylacetate -> NAD + 2-Methyl-3-oxoadipate in the cytosol. maleylacetate reductase (EC 1.3.1.32), encoded by Rectum_out_p_ctg_gfa_seq_fa_len_circular_595368_596795.

Subsystem: resorcinol degradation